A KEGG organism pathway
Organism: Bacillus thuringiensis serovar finitimus YBT-020 (Prokaryotes > Bacteria > Bacilli > Bacillus)
Genes are placed on KEGG's reference pathway by orthology. The organism may not use every step.

Reactions:
Malonyl-CoA + Acyl-carrier protein => Malonyl-[acyl-carrier protein]. Malonyl-CoA + Acyl-carrier protein <=> CoA + Malonyl-[acyl-carrier protein] (R01626, EC 2.3.1.39). Catalysed by [acyl-carrier-protein] S-malonyltransferase: YBT020_18905, YBT020_25520, YBT020_25525.
Apo-[acyl-carrier protein] => Acyl-carrier protein. CoA + Apo-[acyl-carrier protein] <=> Adenosine 3',5'-bisphosphate + Acyl-carrier protein (R01625, EC 2.7.8.7). Catalysed by holo-[acyl-carrier protein] synthase: acpS (YBT020_01285).

Other genes on the map:
YBT020_05265: coronafacic acid synthetase, acyl carrier protein component [K02078]
acpP (YBT020_18895): acyl carrier protein [K02078]
YBT020_25495: putative acyl-carrier protein [K02078]

Compounds on the reference map, across all species:
Acetyl-CoA; D-Glucose; Malonyl-CoA; Acyl-carrier protein; alpha,alpha-Trehalose; Malonyl-[acyl-carrier protein]; Long-chain acyl-CoA; Apo-[acyl-carrier protein]; Long-chain acyl-[acyl-carrier protein]; Very-long-chain acyl-CoA; Glucose monomycolate; Very-long-chain alpha-carboxyacyl-CoA; Long-chain 3-oxoacyl-[acyl-carrier protein]; Long-chain (3R)-3-hydroxyacyl-[acyl-carrier protein]; Long-chain trans-2-enoyl-[acyl-carrier protein]; Very-long-chain acyl-[acyl-carrier protein]; Very-long-chain 3-oxoacyl-[acyl-carrier protein]; Very-long-chain (3R)-3-hydroxyacyl-[acyl-carrier protein]; Very-long-chain trans-2-enoyl-[acyl-carrier protein]; Ultra-long-chain mono-unsaturated acyl-[acyl-carrier protein]; Ultra-long-chain mono-unsaturated 3-oxo-fatty acyl-[acyl-carrier protein]; Ultra-long-chain mono-unsaturated (3R)-3-hydroxyacyl-[acyl-carrier protein]; Ultra-long-chain mono-unsaturated trans-2-enoyl-[acyl-carrier protein]; Ultra-long-chain di-unsaturated acyl-[acyl-carrier protein]; Ultra-long-chain di-unsaturated 3-oxo-fatty acyl-[acyl-carrier protein]; Ultra-long-chain di-unsaturated (3R)-3-hydroxyacyl-[acyl-carrier protein]; Ultra-long-chain di-unsaturated trans-2-enoyl-[acyl-carrier protein]; Meromycolic acid; Meromycoloyl-[acp Pks13]; Trehalose mycolic-beta-ketoester; Trehalose monomycolate; Trehalose dimycolate; Mycolic acid; mAGP

This pathway is Mycolic acid biosynthesis - Bacillus thuringiensis serovar finitimus YBT-020.
KEGG pathway btf00074
Class: Metabolism > Lipid metabolism

Mycolic acids are alpha-alkyl, beta-hydroxy long-chain fatty acids, which are essential components of the cell walls of mycobacteria and related bacteria such as Nocardia and Rhodococcus. The structures of mycolic acids are composed of a meromycolic chain and an alpha-branch. Functional groups and carbon chain lengths vary depending on the genus, species and strain levels of bacteria. Corynebacteria also synthesize mycolic acids, called corynomycolic acids, which are shorter and less modified than mycobacterial mycolic acids. In mycobacteria, the biosynthetic pathway starts with de novo synthesis and elongation of fatty acids by FAS I and FAS II, respectively. FAS II products undergo further elongation, desaturation and modification to produce meromycolic acids, while carboxylation of very-long-chain acyl-CoA further elongated by FAS I yields carboxyacyl-CoA (alpha-branch). Mycolic beta-ketoester formed by condensation of the activated meromycolic chain and the carboxylated acyl chain, upon reduction, leads to the mature mycolate, TMM (trehalose monomycolate). Mycolyltransferase (Ag85) then catalyzes the transfer of a mycolate from TMM to the cell wall arabinogalactan and to other TMMs to form mAGP and TDM (trehalose dimycolate), respectively.

Related pathways:
Fatty acid biosynthesis; Starch and sucrose metabolism
